One subsystem of Pseudomonas_aeruginosa_F23197_SEED_model (liaochen1988/Source_code_for_Pseudomonas_Metabolomics_Paper), a genome-scale metabolic model of Pseudomonas aeruginosa: 32 reactions and 59 genes.
The model file names no subsystems; reactions are grouped by the subsystem or pathway that their identifiers have in BiGG, VMH, KEGG or MetaCyc, so a group may be only a fragment of its pathway.

1. ATP:L-aspartate 4-phosphotransferase, EC 2.7.2.4
   ATP + L-Aspartate <=> ADP + 4-Phospho-L-aspartate  (cytosol_0)
   Genes: fig|287.6611.peg.4361

2. L-Aspartate-4-semialdehyde:NADP+ oxidoreductase (phosphorylating), EC 1.2.1.11
   NADPH + H+ + 4-Phospho-L-aspartate => NADP + Phosphate + L-Aspartate4-semialdehyde  (cytosol_0)
   Genes: fig|287.6611.peg.1897 or fig|287.6611.peg.1897

3. L-Homoserine:NAD+ oxidoreductase, EC 1.1.1.3
   NAD + L-Homoserine <=> NADH + H+ + L-Aspartate4-semialdehyde  (cytosol_0)
   Genes: fig|287.6611.peg.1277 or fig|287.6611.peg.1277

4. L-Homoserine:NADP+ oxidoreductase, EC 1.1.1.3
   NADP + L-Homoserine <=> NADPH + H+ + L-Aspartate4-semialdehyde  (cytosol_0)
   Genes: fig|287.6611.peg.1277 or fig|287.6611.peg.1277

5. ATP:(R)-glycerate 3-phosphotransferase, EC 2.7.1.31
   ATP + Glycerate <=> ADP + H+ + 3-Phosphoglycerate  (cytosol_0)
   Genes: fig|287.6611.peg.3824 or fig|287.6611.peg.4202 or fig|287.6611.peg.6049

6. 3-Phospho-D-glycerate:NAD+ 2-oxidoreductase, EC 1.1.1.95
   NAD + 3-Phosphoglycerate <=> NADH + H+ + 3-Phosphonooxypyruvate  (cytosol_0)
   Genes: fig|287.6611.peg.339 or fig|287.6611.peg.3796

7. 3-Phosphoserine:2-oxoglutarate aminotransferase, EC 2.6.1.52
   2-Oxoglutarate + phosphoserine <=> L-Glutamate + 3-Phosphonooxypyruvate  (cytosol_0)
   Genes: fig|287.6611.peg.1855

8. D-Glycerate:NADP+ 2-oxidoreductase, EC 1.1.1.79, 1.1.1.81
   NADP + Glycerate <=> NADPH + H+ + Hydroxypyruvate  (cytosol_0)
   Genes: fig|287.6611.peg.1111 or fig|287.6611.peg.1111

9. D Glycerate NAD 2 oxidoreductase, EC 1.1.1.26, 1.1.1.29, 1.1.1.81
   NAD + Glycerate <=> NADH + H+ + Hydroxypyruvate  (cytosol_0)
   Genes: fig|287.6611.peg.1111 or fig|287.6611.peg.1111 or fig|287.6611.peg.5115 or fig|287.6611.peg.1111

10. ATP:L-homoserine O-phosphotransferase, EC 2.7.1.39
   ATP + L-Homoserine <=> ADP + H+ + O-Phospho-L-homoserine  (cytosol_0)
   Genes: fig|287.6611.peg.3464 or fig|287.6611.peg.6028

11. O phospho L homoserine phosphate lyase adding waterL threonine forming, EC 4.2.3.1, 4.2.99.2
   H2O + O-Phospho-L-homoserine => Phosphate + L-Threonine  (cytosol_0)
   Genes: fig|287.6611.peg.1278

12. L threonine ammonia lyase 2 oxobutanoate forming, EC 4.3.1.19
   L-Threonine => NH3 + 2-Oxobutyrate  (cytosol_0)
   Genes: fig|287.6611.peg.3765 or fig|287.6611.peg.355

13. L threonine acetaldehyde lyase glycine forming, EC 4.1.2.5
   L-Threonine <=> Glycine + Acetaldehyde  (cytosol_0)
   Genes: fig|287.6611.peg.4363 or fig|287.6611.peg.5941

14. 5,10-Methylenetetrahydrofolate:glycine hydroxymethyltransferase, EC 2.1.2.1
   H2O + Glycine + 5-10-Methylenetetrahydrofolate <=> L-Serine + Tetrahydrofolate  (cytosol_0)
   Genes: (fig|287.6611.peg.5087 or fig|287.6611.peg.5943 or fig|287.6611.peg.2687) or fig|287.6611.peg.1470

15. L-serine ammonia-lyase, EC 4.2.1.13, 4.3.1.17, 4.3.1.19
   L-Serine => NH3 + Pyruvate  (cytosol_0)
   Genes: (fig|287.6611.peg.2688 or fig|287.6611.peg.5906) and (fig|287.6611.peg.5906 or fig|287.6611.peg.2688)

16. L serine hydro lyase adding hydrogen sulfide L cysteine forming, EC 4.2.1.22
   L-Serine + H+ + H2S <=> H2O + L-Cysteine  (cytosol_0)
   Genes: fig|287.6611.peg.426

17. L serine hydro lyase adding 1 C indol 3 ylglycerol 3 phosphate L tryptophan and glyceraldehyde 3 phosphate forming, EC 4.2.1.20
   L-Serine + Indoleglycerol phosphate => H2O + L-Tryptophan + Glyceraldehyde3-phosphate  (cytosol_0)
   Genes: (fig|287.6611.peg.37 and fig|287.6611.peg.36) or fig|287.6611.peg.5764

18. S aminomethyldihydrolipoylprotein 6S tetrahydrofolate aminomethyltransferase ammonia forming, EC 2.1.2.10
   Tetrahydrofolate + S-Aminomethyldihydrolipoylprotein => NH3 + 5-10-Methylenetetrahydrofolate + Dihydrolipolprotein  (cytosol_0)
   Genes: ((fig|287.6611.peg.2689 or fig|287.6611.peg.5734) and (fig|287.6611.peg.5733 or fig|287.6611.peg.2684)) or fig|287.6611.peg.4320

19. dihydrolipoylprotein:NAD+ oxidoreductase, EC 1.8.1.4
   NAD + Dihydrolipolprotein <=> NADH + H+ + Lipoylprotein  (cytosol_0)
   Genes: fig|287.6611.peg.5328 or ((fig|287.6611.peg.2685 or fig|287.6611.peg.5732 or fig|287.6611.peg.2686) and (fig|287.6611.peg.5733 or fig|287.6611.peg.2684)) or unknown genes and (fig|287.6611.peg.2684 or fig|287.6611.peg.5733))

20. glycine lipoylprotein oxidoreductase decarboxylating and acceptor aminomethylating, EC 1.4.4.2
   Glycine + H+ + Lipoylprotein => CO2 + S-Aminomethyldihydrolipoylprotein  (cytosol_0)
   Genes: fig|287.6611.peg.2685 or fig|287.6611.peg.5732 or fig|287.6611.peg.2686

21. glycine oxygen oxidoreductase deaminating, EC 1.4.3.19, 1.4.3.2, 1.4.3.3
   H2O + O2 + Glycine => NH3 + H2O2 + Glyoxalate  (cytosol_0)
   Genes: fig|287.6611.peg.5030

22. L-Arginine:glycine amidinotransferase, EC 2.1.4.1
   Glycine + L-Arginine <=> Ornithine + Glycocyamine  (cytosol_0)
   Genes: fig|287.6611.peg.2232

23. Succinyl-CoA:glycine C-succinyl-transferase(decarboxylating), EC 2.3.1.37
   Succinyl-CoA + H+ + Glycine => 5-Aminolevulinate + CoA + CO2  (cytosol_0)
   Genes: unknown gene

24. O phospho L serine phosphohydrolase, EC 3.1.3.3
   H2O + phosphoserine => Phosphate + L-Serine  (cytosol_0)
   Genes: fig|287.6611.peg.6081 or fig|287.6611.peg.360 or fig|287.6611.peg.5464 or fig|287.6611.peg.5816 or fig|287.6611.peg.4162 or fig|287.6611.peg.3464 or fig|287.6611.peg.4103 or fig|287.6611.peg.1765

25. rxn12191, EC 1.1.1.-, 1.1.1.1
   NADP + Choline <=> NADPH + H+ + Betaine aldehyde  (cytosol_0)
   Genes: fig|287.6611.peg.5955 or fig|287.6611.peg.2876 or fig|287.6611.peg.3209 or fig|287.6611.peg.4099 or fig|287.6611.peg.5705 or fig|287.6611.peg.3074

26. p-cumic alcohol:NAD+ oxidoreductase, EC 1.2.1.8
   H2O + NAD + Betaine aldehyde => NADH + 2 H+ + BET  (cytosol_0)
   Genes: fig|287.6611.peg.5900

27. p-Cumic alcohol:NADP+ oxidoreductase, EC 1.2.1.8
   H2O + NADP + Betaine aldehyde => NADPH + 2 H+ + BET  (cytosol_0)
   Genes: fig|287.6611.peg.5900

28. choline dehydrogenase, EC 1.1.1.1
   NAD + Choline <=> NADH + H+ + Betaine aldehyde  (cytosol_0)
   Genes: fig|287.6611.peg.5899 or (fig|287.6611.peg.2876 or fig|287.6611.peg.5955 or fig|287.6611.peg.5705 or fig|287.6611.peg.3074 or fig|287.6611.peg.4099 or fig|287.6611.peg.3209)

29. L cystathionine cysteine lyase deaminating 2 oxobutanoate forming, EC 4.4.1.1
   H2O + Cystathionine => NH3 + L-Cysteine + 2-Oxobutyrate  (cytosol_0)
   Genes: fig|287.6611.peg.427

30. D-serine ammonia-lyase, EC 4.3.1.18
   D-Serine => NH3 + Pyruvate  (cytosol_0)
   Genes: fig|287.6611.peg.1651

31. Creatine amidinohydrolase, EC 3.5.3.3
   H2O + Creatine <=> Urea + Sarcosine  (cytosol_0)
   Genes: fig|287.6611.peg.3907

32. Sarcosine:oxygen oxidoreductase (demethylating), EC 1.5.3.1
   H2O + O2 + Sarcosine => H2O2 + Glycine + Formaldehyde  (cytosol_0)
   Genes: fig|287.6611.peg.5946 and fig|287.6611.peg.5944

Subsystem: Glycine, serine and threonine metabolism